Pathway: Oxidative phosphorylation - Pseudoalteromonas sp. 13-15
KEGG pathway psuz00190
Organism: Pseudoalteromonas sp. 13-15
Genes are placed on KEGG's reference pathway by orthology. The organism may not use every step.
Only part of this genome's gene assignments is listed here.
Class: Metabolism > Energy metabolism

## Genes
- atpC (ATS72_011390): F-type H+-transporting ATPase subunit epsilon [K02114]

## Modules complete in this genome
- F-type ATPase, prokaryotes and chloroplasts (M00157)
